reducedModel-iJO-EX_glc(e)-anaerobic (zakandrewking/optSwap): Cysteine Metabolism
Organism: Escherichia coli str. K-12 substr. MG1655
10 reactions and 22 genes.

- Cys-Gly + H2O → L-Cysteine + Glycine in the cytosol. alanyl aminopeptidase (cys-gly) (EC 3.4.11.1, 3.4.11.2, 3.4.11.23), encoded by pepD or pepN or pepA or pepB.
- L-Cysteine + H2O → Hydrogen sulfide + Ammonium + Pyruvate in the cytosol. Cysteine Desulfhydrase (EC 4.4.1.1, 4.4.1.28, 4.4.1.8), encoded by tnaA or metC.
- O-Acetyl-L-serine + Hydrogen sulfide → Acetate + L-Cysteine + H+ in the cytosol. cysteine synthase (EC 2.5.1.47, 2.5.1.65), encoded by cysK or cysM.
- ATP + GTP + H2O + Sulfate → Adenosine 5'-phosphosulfate + GDP + Phosphate + Diphosphate in the cytosol. Sulfate adenyltransferase (EC 2.7.7.4), encoded by cysN and cysD.
- Adenosine 5'-phosphosulfate + ATP → ADP + H+ + 3'-Phosphoadenylyl sulfate in the cytosol. adenylyl-sulfate kinase (EC 2.7.1.25), encoded by cysC.
- 3'-Phosphoadenylyl sulfate + Reduced thioredoxin → 2 H+ + Adenosine 3',5'-bisphosphate + Sulfite + Oxidized thioredoxin in the cytosol. phosphoadenylyl-sulfate reductase (thioredoxin) (EC 1.8.4.8), encoded by (cysH and trxC) or (cysH and trxA).
- H2O + Adenosine 3',5'-bisphosphate → AMP + Phosphate in the cytosol. 3',5'-bisphosphate nucleotidase (EC 3.1.3.7, 3.1.3.97), encoded by cysQ.
- 5 H+ + 3 NADPH + Sulfite → 3 H2O + Hydrogen sulfide + 3 NADP+ in the cytosol. sulfite reductase (NADPH2), encoded by cysI and cysJ.
- glutaredoxin (reduced) + 3'-Phosphoadenylyl sulfate → glutaredoxin (oxidized) + 2 H+ + Adenosine 3',5'-bisphosphate + Sulfite in the cytosol. phosphoadenylyl-sulfate reductase (glutaredoxin) (EC 1.8.4.8), encoded by (cysH and grxA) or (cysH and grxB) or (cysH and grxD) or (cysH and grxC).
- Acetyl-CoA + L-Serine → O-Acetyl-L-serine + CoA in the cytosol. serine O-acetyltransferase (EC 2.3.1.30), encoded by cysE.